One subsystem of The Consensus Genome-Scale Metabolic Model of Yeast (hongzhonglu/digital_cell_course), a genome-scale metabolic model of Saccharomyces cerevisiae S288C: 37 reactions and 11 genes.

- ATP [cytoplasm] + glutathione [cytoplasm] + H2O [cytoplasm] => ADP [cytoplasm] + glutathione [vacuole] + H+ [cytoplasm] + phosphate [cytoplasm]. reduced glutathione via ABC system, encoded by YCF1 [YDR135C]. PMID 9729482.
- glutathione [cytoplasm] <=> glutathione [vacuole]. glutathione transport, encoded by YCF1 [YDR135C] or BPT1 [YLL015W]. PMID 10790694.
- glycogen [cytoplasm] => glycogen [vacuole]. glycogen vacuolar 'transport' via autophagy, no gene assigned. PMID 11486014.
- H+ [vacuole] + L-asparagine [vacuole] => H+ [cytoplasm] + L-asparagine [cytoplasm]. L-aspartate transport, encoded by AVT3 [YKL146W] or AVT4 [YNL101W]. PMID 11274162.
- H+ [vacuole] + L-glutamine [vacuole] => H+ [cytoplasm] + L-glutamine [cytoplasm]. L-glutamine transport, encoded by AVT3 [YKL146W] or AVT4 [YNL101W]. PMID 11274162.
- H+ [vacuole] + L-isoleucine [vacuole] => H+ [cytoplasm] + L-isoleucine [cytoplasm]. L-isoleucine transport, encoded by AVT3 [YKL146W] or AVT4 [YNL101W]. PMID 11274162.
- H+ [vacuole] + L-leucine [vacuole] => H+ [cytoplasm] + L-leucine [cytoplasm]. L-leucine transport, vacuoluar, encoded by AVT3 [YKL146W] or AVT4 [YNL101W]. PMID 11274162.
- H+ [vacuole] + L-tyrosine [vacuole] => H+ [cytoplasm] + L-tyrosine [cytoplasm]. L-tyrosine transport, encoded by AVT3 [YKL146W] or AVT4 [YNL101W]. PMID 11274162.
- H+ [vacuole] + putrescine [cytoplasm] <=> H+ [cytoplasm] + putrescine [vacuole]. putrescine transport, encoded by TPO1 [YLL028W] or TPO4 [YOR273C]. PMID 11171066.
- H+ [vacuole] + spermidine [cytoplasm] <=> H+ [cytoplasm] + spermidine [vacuole]. spermidine transport, encoded by TPO1 [YLL028W] or TPO4 [YOR273C]. PMID 11171066.
- H+ [vacuole] + spermine [cytoplasm] <=> H+ [cytoplasm] + spermine [vacuole]. spermine transport, encoded by TPO2 [YGR138C] or TPO1 [YLL028W] or TPO4 [YOR273C] or TPO3 [YPR156C]. PMID 11171066.
- H+ [cytoplasm] <=> H+ [vacuole]. H+ diffusion, no gene assigned.
- trehalose [cytoplasm] <=> trehalose [vacuole]. trehalose vacuolar transport, no gene assigned.
- H2O [cytoplasm] <=> H2O [vacuole]. water diffusion, no gene assigned.
- L-arginine [vacuole] <=> L-arginine [cytoplasm]. Probable vacuolar amino acid transporter YPQ3 (PQ-loop repeat-containing protein 3) (Protein RTC2) (Restriction of telomere capping protein 2), encoded by RTC2 [YBR147W] or YPQ2 [YDR352W]. added after new annotation (PR #142)
- L-histidine [vacuole] <=> L-histidine [cytoplasm]. Probable vacuolar amino acid transporter YPQ3 (PQ-loop repeat-containing protein 3) (Protein RTC2) (Restriction of telomere capping protein 2), encoded by RTC2 [YBR147W] or YPQ2 [YDR352W]. added after new annotation (PR #142)
- L-lysine [vacuole] <=> L-lysine [cytoplasm]. Probable vacuolar amino acid transporter YPQ3 (PQ-loop repeat-containing protein 3) (Protein RTC2) (Restriction of telomere capping protein 2), encoded by RTC2 [YBR147W] or YPQ2 [YDR352W]. added after new annotation (PR #142)
- sodium [vacuole] + potassium [vacuole] + chloride [vacuole] <=> potassium [cytoplasm] + sodium [cytoplasm] + chloride [cytoplasm]. Vacuolar cation-chloride cotransporter 1 (Vacuolar homolog of CCC family protein 1) (EC 3.6.3.7), encoded by VHC1 [YBR235W]. added after new annotation (PR #142)
- H+ [cytoplasm] + Ala-Glu [cytoplasm] <=> H+ [vacuole] + Ala-Glu [vacuole]. L-alanyl-L-glutamate transport in via proton symport, no gene assigned. added after the Biolog update (PR #149); rhea:35131;Ala-Glu_N Source
- H+ [cytoplasm] + Ala-Thr [cytoplasm] <=> H+ [vacuole] + Ala-Thr [vacuole]. Ala-Thr transport via proton symport, no gene assigned. added after the Biolog update (PR #149); Ala-Thr_N Source
- H+ [cytoplasm] + Gly-Met [cytoplasm] <=> H+ [vacuole] + Gly-Met [vacuole]. Gly-Met transport via proton symport, no gene assigned. added after the Biolog update (PR #149); seed:rxn12552;Gly-Met_N Source
- H+ [cytoplasm] + Gly-Gln [cytoplasm] <=> H+ [vacuole] + Gly-Gln [vacuole]. Gly-Gln transport via proton symport, no gene assigned. added after the Biolog update (PR #149); seed:rxn12555;Gly-Gln_N Source
- H+ [cytoplasm] + Ala-Gln [cytoplasm] <=> H+ [vacuole] + Ala-Gln [vacuole]. Ala-Gln transport via proton symport, no gene assigned. added after the Biolog update (PR #149); seed:rxn12568;Ala-Gln_N Source
- H+ [cytoplasm] + Ala-His [cytoplasm] <=> H+ [vacuole] + Ala-His [vacuole]. Ala-His transport via proton symport, no gene assigned. added after the Biolog update (PR #149); seed:rxn12594;Ala-His_N Source
- H+ [cytoplasm] + Ala-Asp [cytoplasm] <=> H+ [vacuole] + Ala-Asp [vacuole]. ala-L-asp-L transport via proton symport, no gene assigned. added after the Biolog update (PR #149); seed:rxn12628;Ala-Asp_N Source
- H+ [cytoplasm] + Gly-Glu [cytoplasm] <=> H+ [vacuole] + Gly-Glu [vacuole]. Gly-Glu transport via proton symport (cytosol to vacuole), no gene assigned. added after the Biolog update (PR #149); Gly-Glu_N Source
- L-methionine [cytoplasm] <=> L-methionine [vacuole]. L-methionine transport, vacuoluar, no gene assigned. added after the Biolog update (PR #149); L-methionine_N Source
- L-threonine [cytoplasm] <=> L-threonine [vacuole]. L-threonine transport, vacuoluar, no gene assigned. added after the Biolog update (PR #149); L-threonine_N Source
- H+ [cytoplasm] + Met-Ala [cytoplasm] <=> H+ [vacuole] + Met-Ala [vacuole]. Met-Ala transport via proton symport (cytosol to vacuole), no gene assigned. added after the Biolog update (PR #149); Met-Ala_N Source
- H+ [cytoplasm] + Ala-Leu [cytoplasm] <=> H+ [vacuole] + Ala-Leu [vacuole]. Ala-Leu transport via proton symport (cytosol to vacuole), no gene assigned. added after the Biolog update (PR #149); Ala-Leu_N Source
- H+ [cytoplasm] + Ala-Gly [cytoplasm] <=> H+ [vacuole] + Ala-Gly [vacuole]. L-alanylglycine transport via proton antiport, no gene assigned. added after the Biolog update (PR #149); seed:rxn12625;Ala-Gly_N Source
- H+ [cytoplasm] + Gly-Asn [cytoplasm] <=> H+ [vacuole] + Gly-Asn [vacuole]. Gly-Asn transport via proton symport, no gene assigned. added after the Biolog update (PR #149); Gly-Asn_N Source
- H+ [cytoplasm] + L-alanine [cytoplasm] <=> H+ [vacuole] + L-alanine [vacuole]. L-alanine transport in via proton symport, no gene assigned. added after the Biolog update (PR #149); rhea:29443;L-alanine_N Source
- H+ [cytoplasm] + L-glycine [cytoplasm] <=> H+ [vacuole] + L-glycine [vacuole]. Glycine transport (vacuole), no gene assigned. added after the Biolog update (PR #149); rhea:28899;L-glycine_N Source
- ATP [cytoplasm] + ADP [vacuole] <=> ADP [cytoplasm] + ATP [vacuole]. ATP transport (EC 2.7.4.6), no gene assigned. added after Gapfilling (PR #185); rhea:34999; unknown transporter
- D-mannose 6-phosphate [cytoplasm] <=> D-mannose 6-phosphate [vacuole]. D-mannose 6-phosphate transport, no gene assigned. added after Gapfilling (PR #185); seed:rxn08880; unknown transporter
- H+ [vacuole] + polyphosphate [vacuole] <=> H+ [cytoplasm] + polyphosphate [cytoplasm]. polyphosphate transport, v-c, no gene assigned. Volatile esters and polyphosphate curation (PR #337)

Subsystem: Transport [c, v]